KBase model GCF_000146185.1: Folate biosynthesis
Organism: Lachnospira eligens ATCC 27750
11 reactions and 3 genes.
The model file names no subsystems; reactions are grouped by the subsystem or pathway that their identifiers have in BiGG, VMH, KEGG or MetaCyc, so a group may be only a fragment of its pathway.

reaction | equation | compartment | EC | gene rule | PMID
rxn01257_c0: chorismate:L-glutamine aminotransferase | L-Glutamine + Chorismate <=> L-Glutamate + ADC | cytosol | 2.6.1.85 | EUBELI_RS06325 | -
rxn01603_c0: 7,8-dihydropteroate:L-glutamate ligase (ADP-forming) | ATP + L-Glutamate + Dihydropteroate => ADP + Phosphate + H+ + Dihydrofolate | cytosol | 6.3.2.12, 6.3.2.17 | EUBELI_RS07750 | -
rxn00689_c0: Tetrahydrofolate:L-glutamate gamma-ligase (ADP-forming) | ATP + L-Glutamate + Tetrahydrofolate => ADP + Phosphate + H+ + THF-L-glutamate | cytosol | 6.3.2.17 | EUBELI_RS07750 | -
rxn03841_c0: 4-amino-4-deoxychorismate pyruvate-lyase | ADC => Pyruvate + H+ + ABEE | cytosol | 4.1.3.38 | - | -
rxn02200_c0: 2-amino-4-hydroxy-6-hydroxymethyl-7,8-dihydropteridine:4-aminobenzoate 2-amino-4-hydroxydihydropteridine-6-methenyltransferase | ABEE + 6-hydroxymethyl dihydropterin => H2O + Dihydropteroate | cytosol | 2.5.1.15 | - | -
rxn00302_c0: GTP 8,9-hydrolase | H2O + GTP => Formamidopyrimidine nucleoside triphosphate | cytosol | 3.5.4.16 | folE [EUBELI_RS11010] | -
rxn03419_c0: formamidopyrimidine nucleoside triphosphate amidohydrolase | H2O + Formamidopyrimidine nucleoside triphosphate <=> Formate + H+ + 2,5-Diaminopyrimidine nucleoside triphosphate | cytosol | 3.5.4.16 | folE [EUBELI_RS11010] | -
rxn03421_c0: 2,5-Diaminopyrimidine nucleoside triphosphate mutase | 2,5-Diaminopyrimidine nucleoside triphosphate <=> 2,5-Diamino-6-(5'-triphosphoryl-3',4'-trihydroxy-2'-oxopentyl)- amino-4-oxopyrimidine | cytosol | 3.5.4.16 | folE [EUBELI_RS11010] | -
rxn03174_c0: 2-Amino-4-hydroxy-6-(erythro-1,2,3-trihydroxypropyl) dihydropteridine triphosphate hydrolase | 2,5-Diamino-6-(5'-triphosphoryl-3',4'-trihydroxy-2'-oxopentyl)- amino-4-oxopyrimidine => H2O + 7,8-Dihydroneopterin 3'-triphosphate | cytosol | 3.5.4.16 | folE [EUBELI_RS11010] | -
rxn03167_c0: 2-Amino-4-hydroxy-6-(erythro-1,2,3-trihydroxypropyl) dihydropteridine triphosphate phosphohydrolase (alkaline optimum) | 3 H2O + 7,8-Dihydroneopterin 3'-triphosphate => 3 Phosphate + 3 H+ + Dihydroneopterin | cytosol | 3.1.3.1 | - | -
rxn02504_c0: 2-amino-4-hydroxy-6-(D-erythro-1,2,3-trihydroxypropyl)-7,8-dihydropteridine glycolaldehyde-lyase | Dihydroneopterin => Glycolaldehyde + 6-hydroxymethyl dihydropterin | cytosol | 4.1.2.25 | - | -

Genes: folE, EUBELI_RS06325, EUBELI_RS07750